Organism: Mus musculus
Category: Metabolic

## Summary
A triglyceride (TG, triacylglycerol, TAG, or triacylglyceride) is an ester derived from glycerol and three fatty acids. Triglycerides are the main constituents of body fat in humans and other animals, as well as vegetable fat. They are also present in the blood to enable the bidirectional transference of adipose fat and blood glucose from the liver, and are a major component of human skin oils (Wikipedia). De novo biosynthesis of triglycerides is also known as the phosphatidic acid pathway, and it is mainly associated with the liver and adipose tissue. All membrane-localized enzymes are coloured dark green in the image. First, dihydroxyacetone phosphate (or glycerone phosphate) from glycolysis is used by the cytosolic enzyme glycerol-3-phosphate dehydrogenase [NAD(+)] to synthesize sn-glycerol 3-phosphate. Second, the mitochondrial outer membrane enzyme glycerol-3-phosphate acyltransferase esterifies an acyl-group to the sn-1 position of sn-glycerol 3-phosphate to form 1-acyl-sn-glycerol 3-phosphate (lysophosphatidic acid or LPA). The next three steps are localized to the endoplasmic reticulum membrane. The enzyme 1-acyl-sn-glycerol-3-phosphate acyltransferase converts LPA into phosphatidic acid (1,2-diacyl-sn-glycerol 3-phosphate) by esterifying an acyl-group to the sn-2 position of the glycerol backbone. Next, magnesium-dependent phosphatidate phosphatase catalyzes the conversion of phosphatidic acid into diacylglycerol. Last, the enzyme diacylglycerol O-acyltransferase synthesizes triacylglycerol from diacylglycerol and a fatty acyl-CoA.

## Reactions and transport
1. NADH + Dihydroxyacetone phosphate + Hydrogen Ion => NAD + Glycerol 3-phosphate; catalyst: Glycerol-3-phosphate dehydrogenase [NAD(+)], cytoplasmic (Gpd1)
2. alpha-Linolenoyl-CoA + Glycerol 3-phosphate => Coenzyme A + LPA(18:3(9Z,12Z,15Z)/0:0); catalyst: Glycerol-3-phosphate acyltransferase 1, mitochondrial (Gpam)
3. Transport: LPA(18:3(9Z,12Z,15Z)/0:0) [Mitochondrial Outer Membrane] => LPA(18:3(9Z,12Z,15Z)/0:0) [Endoplasmic Reticulum Membrane]
4. Arachidonyl-CoA + LPA(18:3(9Z,12Z,15Z)/0:0) => Coenzyme A + PA(18:3(9Z,12Z,15Z)/20:4(5Z,8Z,11Z,14Z)); catalyst: 1-acyl-sn-glycerol-3-phosphate acyltransferase beta (Agpat2)
5. Water + PA(18:3(9Z,12Z,15Z)/20:4(5Z,8Z,11Z,14Z)) => DG(18:3(9Z,12Z,15Z)/20:4(5Z,8Z,11Z,14Z)/0:0) + Phosphate; catalyst: Phosphatidate phosphatase LPIN1 (Lpin1)
6. DG(18:3(9Z,12Z,15Z)/20:4(5Z,8Z,11Z,14Z)/0:0) + Adrenoyl-CoA => Coenzyme A + TG(18:3(9Z,12Z,15Z)/20:4(5Z,8Z,11Z,14Z)/22:4(7Z,10Z,13Z,16Z)); catalyst: Diacylglycerol O-acyltransferase 1 (Dgat1)

## Linked pathways
Glycolysis via Dihydroxyacetone phosphate

## Proteins
Diacylglycerol O-acyltransferase 1 (Dgat1, Q9Z2A7); Glycerol-3-phosphate acyltransferase 1, mitochondrial (Gpam, Q61586); Phosphatidate phosphatase LPIN1 (Lpin1, Q91ZP3); 1-acyl-sn-glycerol-3-phosphate acyltransferase beta (Agpat2, Q8K3K7); Glycerol-3-phosphate dehydrogenase [NAD(+)], cytoplasmic (Gpd1, P13707)

## Metabolites
Adrenoyl-CoA; Arachidonyl-CoA; Coenzyme A; DG(18:3(9Z,12Z,15Z)/20:4(5Z,8Z,11Z,14Z)/0:0); Dihydroxyacetone phosphate; Glycerol 3-phosphate; Hydrogen Ion; LPA(18:3(9Z,12Z,15Z)/0:0); NAD; NADH; PA(18:3(9Z,12Z,15Z)/20:4(5Z,8Z,11Z,14Z)); Phosphate; TG(18:3(9Z,12Z,15Z)/20:4(5Z,8Z,11Z,14Z)/22:4(7Z,10Z,13Z,16Z)); Water; alpha-Linolenoyl-CoA

Pathway: De Novo Triacylglycerol Biosynthesis TG(18:3(9Z,12Z,15Z)/20:4(5Z,8Z,11Z,14Z)/22:4(7Z,10Z,13Z,16Z)) (SMP0067191, PW068201)